AGORA2 Helicobacter pylori Hp P 15b: Glutathione metabolism
Organism: Helicobacter pylori Hp P 15b
8 reactions and 5 genes.
Reactions are grouped by the subsystem they have in other AGORA2 strains.

1. (5-Glutamyl)-peptide:amino-acid 5-glutamyltransferase (5GLUP5T1), EC 2.3.2.2
   L-3-Cyanoalanine + L-glutamate + H+ <-> gamma-Glutamyl-beta-cyanoalanine + H2O  (cytoplasm)
   Genes: AYS16_RS03965

2. (5-Glutamyl)-peptide:amino-acid 5-glutamyltransferase (5GLUP5T2), EC 2.3.2.2
   L-3-Cyanoalanine + L-glutamate + 2 H+ -> gamma-Glutamyl-3-aminopropiononitrile + CO2 + H2O  (cytoplasm)
   Genes: AYS16_RS03965

3. Alanyl Aminopeptidase (Cys-Gly) (AMPTASECG), EC 3.4.11.1, 3.4.11.2, 3.4.11.23, 3.4.13.-, 3.4.13.18
   L-cysteinylglycine + H2O -> L-cysteine + Glycine  (cytoplasm)
   Genes: AYS16_RS03030 or AYS16_RS05535

4. Gamma-Glutamylcysteine Synthetase (GLUCYS), EC 6.3.2.2
   ATP + L-cysteine + L-glutamate -> ADP + gamma-L-Glutamyl-L-cysteine + H+ + phosphate  (cytoplasm)

5. Glutathione Synthetase (GTHS), EC 6.3.2.3
   ATP + gamma-L-Glutamyl-L-cysteine + Glycine -> ADP + Reduced glutathione + H+ + phosphate  (cytoplasm)

6. Glutathione:poly(4-glutamyl-cysteinyl)glycine 4-glutamylcysteinyltransferase (PGCGGCT)
   (gamma-Glutamylcysteine)n-glycine + Reduced glutathione <-> [Glu(-Cys)]n+1-Gly + Glycine  (cytoplasm)
   Genes: WP_001254506.1

7. Gamma-glutamyltransferase (GGTA), EC 2.3.2.2
   L-cysteinylglycine + L-glutamate -> Reduced glutathione + H2O  (cytoplasm)
   Genes: AYS16_RS03965

8. trypanothione:hydroperoxide oxidoreductase (TPTHOR)
   N1,N8-Bis(glutathionyl)spermidine + Hydroperoxide <-> H2O + ROH + Trypanothione disulfide  (cytoplasm)
   Genes: WP_000412985.1